Valine, leucine, and isoleucine metabolism in Helicobacter pylori UM045
Subsystem of AGORA2 Helicobacter pylori UM045, a genome-scale metabolic model of Helicobacter pylori UM045, version 2.01. It holds 15 reactions and 8 genes.
Reactions are grouped by the subsystem they have in other AGORA2 strains.

reaction | equation | compartment | EC | gene rule | PMID
2AHBUTI: (S)-2-Aceto-2-hydroxybutanoate isomerase | (S)-2-Aceto-2-hydroxybutanoate <=> (R)-3-Hydroxy-3-methyl-2-oxopentanoate | cytoplasm | 1.1.1.86, 5.4.99.3 | WP_015643958.1 or H268_RS0102720 or H268_RS0102720 or WP_015643958.1 | -
23DHMPO: (R)-2,3-Dihydroxy-3-methylpentanoate:NADP+ oxidoreductase | (R)-2,3-Dihydroxy-3-methylpentanoate + NADP+ <=> (R)-3-Hydroxy-3-methyl-2-oxopentanoate + H+ + NADPH | cytoplasm | 1.1.1.86 | H268_RS0102720 or WP_015643958.1 or H268_RS0102720 or WP_015643958.1 | -
ACLS: acetolactate synthase | H+ + 2 Pyruvate => (S)-2-Acetolactate + CO2 | cytoplasm | 2.2.1.6 | WP_024117997.1 | -
ALACI: (S)-2-Acetolactate isomerase | (S)-2-Acetolactate <=> 2-Oxo-3-hydroxyisovalerate | cytoplasm | 5.4.99.3, 1.1.1.86 | 1287065.3.533.peg | -
KARA3: ketol-acid reductoisomerase (2,3-dihydroxy-3-methylbutanoate) | (R)-2,3-Dihydroxy-3-methylbutanoate + NADP+ <=> 2-Oxo-3-hydroxyisovalerate + H+ + NADPH | cytoplasm | 1.1.1.86 | 1287065.3.533.peg | -
KARA1: ketol-acid reductoisomerase (2,3-dihydroxy-3-methylbutanoate) | (R)-2,3-Dihydroxy-3-methylbutanoate + NADP+ <=> (S)-2-Acetolactate + H+ + NADPH | cytoplasm | 1.1.1.86 | 1287065.3.533.peg | -
ACLS_a: pyruvatethiamin diphosphate acetaldehydetransferase | H+ + Pyruvate + Thiamine diphosphate => CO2 + Hydroxy ethyl Thiamin diphosphate | cytoplasm | 2.2.1.6 | WP_024117997.1 | -
ILETA: Isoleucine Transaminase | 2-Oxoglutarate + L-isoleucine <=> 3-methyl-2-oxopentanoate + L-glutamate | cytoplasm | 2.6.1.42 | 1287065.3.902_18.peg | -
OIVD3: 2-oxoisovalerate dehydrogenase (acylating; 3-methyl-2-oxopentanoate) | 3-methyl-2-oxopentanoate + CoA + NAD+ => 2-methylbutanoyl-CoA(4-) + CO2 + NADH | cytoplasm | 1.2.1.25 | - | -
LEUTA: Leucine Transaminase | 2-Oxoglutarate + L-leucine <=> 4-methyl-2-oxopentanoate + L-glutamate | cytoplasm | 2.6.1.42, 2.6.1.6, 2.6.1.67 | 1287065.3.902_18.peg | -
OIVD1r: 2-oxoisovalerate dehydrogenase (acylating; 4-methyl-2-oxopentaoate) | 4-methyl-2-oxopentanoate + CoA + NAD+ <=> CO2 + Isovaleryl-CoA + NADH | cytoplasm | 1.2.1.25 | - | -
VALTA: Valine Transaminase | 2-Oxoglutarate + L-valine <=> 3-methyl-2-oxobutanoate + L-glutamate | cytoplasm | 2.6.1.42, 2.6.1.6 | 1287065.3.902_18.peg | -
KARA2: ketol-acid reductoisomerase (2-Acetolactate) | (S)-2-Aceto-2-hydroxybutanoate + H+ + NADPH <=> (R)-2,3-Dihydroxy-3-methylpentanoate + NADP+ | cytoplasm | 1.1.1.86 | 1287065.3.533.peg | -
MACCOAT: 2-Methylacetyl-CoA thiolase | 2-methylacetoacetyl-CoA(4-) + CoA => Acetyl-CoA + Propanoyl-CoA | cytoplasm | 2.3.1.16 | H268_RS0103440 | -
OCOAT1r: 3-oxoacid CoA-transferase (Succinyl-CoA: acetoacetate) | Acetoacetate + Succinyl-CoA <=> Acetoacetyl-CoA + Succinate | cytoplasm | 2.8.3.5 | H268_RS0103450 or H268_RS0103445 | -

Genes: H268_RS0102720, WP_015643958.1, WP_024117997.1, 1287065.3.533.peg, 1287065.3.902_18.peg, H268_RS0103440, H268_RS0103450, H268_RS0103445